bin14.fa_assembly.RAST.mdl (vicru93/Community-scale-metabolic-modelling-in-AD): Methane metabolism
Organism: an organism or community that the file does not name
6 reactions and 14 genes.
The model file names no subsystems; reactions are grouped by the subsystem or pathway that their identifiers have in BiGG, VMH, KEGG or MetaCyc, so a group may be only a fragment of its pathway.

- H+ + CoM-S-S-CoB + Dihydromethanophenazine ⇌ CoM + HTP + Methanophenazine in the cytosol. Coenzyme B:coenzyme M:methanophenazine oxidoreductase (EC 1.8.98.1), encoded by bin14.fa_assembly.RAST.CDS.550_mRNA and bin14.fa_assembly.RAST.CDS.549 and bin14.fa_assembly.RAST.CDS.549_mRNA and bin14.fa_assembly.RAST.CDS.550. Rhea 18088; KEGG R04540; MetaNetX MNXR108955.
- Phosphoenolpyruvate + Sulfite → (2R)-Phosphosulfolactate in the cytosol. (2R)-O-phospho-3-sulfolactate sulfo-lyase (EC 4.4.1.19), encoded by bin14.fa_assembly.RAST.CDS.1869 and bin14.fa_assembly.RAST.CDS.1869_mRNA. Rhea 22786, 22787; KEGG R07476; MetaNetX MNXR111106.
- GSH + Formaldehyde ⇌ S-(Hydroxymethyl)glutathione in the cytosol. S-(hydroxymethyl)glutathione synthase (EC 4.4.1.22), no gene assigned. Rhea 22491, 22489; KEGG R06982; MetaNetX MNXR99239.
- ATP + D-fructose-6-phosphate → ADP + H+ + D-fructose-1,6-bisphosphate in the cytosol. ATP:D-fructose-6-phosphate 1-phosphotransferase (EC 2.7.1.11), encoded by bin14.fa_assembly.RAST.CDS.883 and bin14.fa_assembly.RAST.CDS.1211_mRNA and bin14.fa_assembly.RAST.CDS.883_mRNA and bin14.fa_assembly.RAST.CDS.1233_mRNA and bin14.fa_assembly.RAST.CDS.1211 and bin14.fa_assembly.RAST.CDS.1233. Rhea 16112; KEGG R00756; MetaNetX MNXR138694.
- D-fructose-1,6-bisphosphate ⇌ Glycerone-phosphate + Glyceraldehyde3-phosphate in the cytosol. D-fructose-1,6-bisphosphate D-glyceraldehyde-3-phosphate-lyase (glycerone-phosphate-forming) (EC 4.1.2.13), encoded by bin14.fa_assembly.RAST.CDS.1847_mRNA and bin14.fa_assembly.RAST.CDS.1847. Rhea 14732; KEGG R01068; MetaNetX MNXR99459.
- H2O + D-fructose-1,6-bisphosphate → Phosphate + D-fructose-6-phosphate in the cytosol. D-Fructose-1,6-bisphosphate 1-phosphohydrolase (EC 3.1.3.11), no gene assigned. Rhea 11065, 11067; KEGG R00762; MetaNetX MNXR138346.